Base excision repair - Cutibacterium acnes hdn-1
KEGG pathway pacn03410
Organism: Cutibacterium acnes hdn-1 (Prokaryotes > Bacteria > Actinomycetota > Cutibacterium)
The steps and any description are KEGG's general ones. This genome's genes are matched to them by orthology.
Only part of this genome's gene assignments is listed here.
Class: Genetic Information Processing > Replication and repair

Base excision repair (BER) is the predominant DNA damage repair pathway for the processing of small base lesions, derived from oxidation and alkylation damages. BER is normally defined as DNA repair initiated by lesion-specific DNA glycosylases and completed by either of the two sub-pathways: short-patch BER where only one nucleotide is replaced and long-patch BER where 2-13 nucleotides are replaced. Each sub-pathway of BER relies on the formation of protein complexes that assemble at the site of the DNA lesion and facilitate repair in a coordinated fashion. This process of complex formation appears to provide an increase in specificity and efficiency to the BER pathway, thereby facilitating the maintenance of genome integrity by preventing the accumulation of highly toxic repair intermediates.

## Genes
TIA1EST1_09340: exodeoxyribonuclease III [K01142; EC 3.1.11.2]
TIA1EST1_11025: endonuclease IV [K01151; EC 3.1.21.2]
TIA1EST1_07955: NAD-dependent DNA ligase LigA [K01972; EC 6.5.1.2]
TIA1EST1_03915: DNA polymerase I [K02335; EC 2.7.7.7]
TIA1EST1_01505: adenine glycosylase [K03575; EC 3.2.2.31]
TIA1EST1_02840: uracil-DNA glycosylase [K03648; EC 3.2.2.27]
TIA1EST1_11080: 3-methyladenine DNA glycosylase [K03652; EC 3.2.2.21]
TIA1EST1_07930: DNA glycosylase [K10563; EC 3.2.2.23, 4.2.99.18]
TIA1EST1_01150: endonuclease III [K10773; EC 3.2.2.-, 4.2.99.18]
TIA1EST1_06110: uracil-DNA glycosylase [K21929; EC 3.2.2.27]
